Model Exported from COBRA Toolbox (emilpaulitz/PCM): THF biosynthesis
Organism: an organism or community that the file does not name
6 reactions and 5 genes.

- 5,6,7,8-Tetrahydrofolate [cytosol] + THF biosynthesis ex-/import constraint [chloroplast] <=> 5,6,7,8-Tetrahydrofolate [chloroplast]. Tr_THF, no gene assigned. 10.1111/j.1399-3054.2006.00587.x
- Adenosine 5-triphosphate + Glutamate + 2 H+, proton + 5,6,7,8-Tetrahydrofolate <=> Adenosine 5-diphosphate + Orthophosphate + THF-L-glutamate; Tetrahydropteroyldiglutamate; in the chloroplast. Folylpolyglutamate synthase, second glutamate (EC 6.3.2.17), no gene assigned.
- Adenosine 5-triphosphate + Glutamate + THF-L-glutamate; Tetrahydropteroyldiglutamate; <=> Adenosine 5-diphosphate + Orthophosphate + Tetrahydropteroyltri-L-glutamate in the chloroplast. Folylpolyglutamate synthase, third glutamate (EC 6.3.2.17), no gene assigned.
- Glutamine + H+, proton + Chorismate => Glutamate + 4-Amino-4-deoxychorismate in the chloroplast. chorismate:L-glutamine aminotransferase; 2.6.1.85, encoded by ATKyr_1_2G29550.
- 4-Amino-4-deoxychorismate => Pyruvate + H+, proton + 4-Aminobenzoate; p-ABA in the chloroplast. 4-amino-4-deoxychorismate pyruvate-lyase; 4.1.3.38, encoded by (ATKyr_1_5G56670 and ATKyr_1_2G30290 and ATKyr_1_3G51030 and ATKyr_1_5G56670) or (ATKyr_1_5G56670 and ATKyr_1_2G30290 and ATKyr_1_3G51030 and ATKyr_1_5G56670) or (ATKyr_1_5G56670 and ATKyr_1_2G30290 and ATKyr_1_3G51030 and ATKyr_1_5G56670) or (ATKyr_1_5G56670 and ATKyr_1_2G30290 and At5g05730 and ATKyr_1_5G56670) or (ATKyr_1_5G56670 and ATKyr_1_2G30290 and At5g05730 and ATKyr_1_5G56670) or (ATKyr_1_5G56670 and ATKyr_1_2G30290 and At5g05730 and ATKyr_1_5G56670).
- 4-Aminobenzoate; p-ABA [chloroplast] => 4-Aminobenzoate; p-ABA [cytosol] + THF biosynthesis ex-/import constraint [chloroplast]. p-ABA transporter, precursor for THF production, no gene assigned. 10.1111/j.1399-3054.2006.00587.x